SRR9274596.asm1 (Gibbons-Lab/2021_microbiome_course_data): Selenoamino acid metabolism
Organism: an organism or community that the file does not name
4 reactions and 5 genes.
The model file names no subsystems; reactions are grouped by the subsystem or pathway that their identifiers have in BiGG, VMH, KEGG or MetaCyc, so a group may be only a fragment of its pathway.

1. Selenate adenylyltransferase, EC 2.7.7.4
   ATP + H+ + Selenate => Adenylylselenate + Diphosphate  (cytosol)
   Genes: k141_376_23 or (k141_376_24 and k141_376_25)

2. Adenylyl-selenate kinase, EC 2.7.1.25
   Adenylylselenate + ATP => 3'-Phosphoadenylylselenate + ADP + H+  (cytosol)
   Genes: k141_376_23 or (k141_376_24 and k141_376_25)

3. O3-Acetyl-L-serine acetate-lyase (adding hydrogen sulfide), cytosol, EC 2.5.1.47
   O-Acetyl-L-serine + Selenide => Acetate + Selenocysteine  (cytosol)
   Genes: k141_376_36

4. Selenocysteine lyase (nadph)
   NADPH + Selenocysteine => L-Alanine + NADP+ + Selenide  (cytosol)
   Genes: k141_140_21